85962.8 (emmamglass/PATHGENN): Peptidoglycan biosynthesis
Organism: Helicobacter pylori 26695
6 reactions and 9 genes.
The model file names no subsystems; reactions are grouped by the subsystem or pathway that their identifiers have in BiGG, VMH, KEGG or MetaCyc, so a group may be only a fragment of its pathway.
The model names genes by KEGG entries, such as hcm:HCD_02085. These are probably homologs, not this organism's own genes.

1. Undecaprenyl-diphosphate phosphohydrolase, EC 3.6.1.27
   Bactoprenyl diphosphate + H2O → Undecaprenylphosphate + Phosphate + 2 H+  (cytosol)
   Genes: hcm:HCD_02085 or cari:FNU76_10650 or hpy:HP0851

2. Udpmurac(Oyl-L-Ala-D-Gamma-Glu-L-Lys-D-Ala-D-Ala):Undecaprenyl-Phosphate Phospho-N-Acetylmuramoyl-Pentapeptide-Transferase, EC 2.7.8.13
   UDPMurAc(oyl-L-Ala-D-gamma-Glu-L-Lys-D-Ala-D-Ala) + Undecaprenylphosphate ⇌ MurAc(oyl-L-Ala-D-gamma-Glu-L-Lys-D-Ala-D-Ala)-diphospho- undecaprenol + UMP  (cytosol)
   Genes: heb:U063_0801

3. Udp-N-Acetylmuramoyl-L-Alanyl-Gamma-D-Glutamyl-Meso-2,6-Diaminopimeloyl-D-Alanyl-D-Alanine:Undecaprenyl-Phosphate Phospho-N-Acetylmuramoyl-Pentapeptide-Transferase, EC 2.7.8.13
   UDP-N-acetylmuramoyl-L-alanyl-D-glutamyl-6-carboxy-L-lysyl-D-alanyl- D-alanine + Undecaprenylphosphate ⇌ Undecaprenyl-diphospho-N-acetylmuramoyl-L-alanyl-D-glutamyl-meso-2-6-diaminopimeloyl-D-alanyl-D-alanine + UMP  (cytosol)
   Genes: heb:U063_0801

4. Udp-N-Acetyl-D-Glucosamine:Undecaprenyl-Diphospho-N-Acetylmuramoyl-L-Alanyl-Gamma-D-Glutamyl-Meso-2,6-Diaminopimeloyl-D-Alanyl-D-Alanine 4-Beta-N-Acetylglucosaminlytransferase, EC 2.4.1.227
   Undecaprenyl-diphospho-N-acetylmuramoyl-L-alanyl-D-glutamyl-meso-2-6-diaminopimeloyl-D-alanyl-D-alanine + UDP-N-acetylglucosamine ⇌ Undecaprenyl-diphospho-N-acetylmuramoyl--N-acetylglucosamine-L-ala-D-glu-meso-2-6-diaminopimeloyl-D-ala-D-ala + UDP  (cytosol)
   Genes: lxy:O159_16300 or hpy:HP1155

5. Udp-N-Acetyl-D-Glucosamine:N-Acetyl-Alpha-D-Muramyl(Oyl-L-Ala-Gamma-D-Glu-L-Lys-D-Ala-D-Ala)-Diphosphoundecaprenol 4-Beta-N-Acetylglucosaminlytransferase, EC 2.4.1.227
   UDP-N-acetylglucosamine + MurAc(oyl-L-Ala-D-gamma-Glu-L-Lys-D-Ala-D-Ala)-diphospho- undecaprenol ⇌ Undecaprenyl-diphospho-N-acetylmuramoyl-(N-acetylglucosamine)-L-alanyl-gamma-D-glutamyl-L-lysyl-D-alanyl-D-alanine + UDP  (cytosol)
   Genes: lxy:O159_16300 or hpy:HP1155

6. Udp-N-Acetylmuramoyl-L-Alanyl-D-Glutamyl-L-Lysine:Alanyl-D-Alanine Ligase (Adp-Forming), EC 6.3.2.10
   UDP-N-acetylmuramoyl-L-alanyl-D-glutamyl-L-lysine + ATP + Ala-Ala ⇌ UDP-N-acetylmuramoyl-L-alanyl-D-glutamyl-L-lysyl-D-alanyl-D-alanine + ADP + Phosphate + H+  (cytosol)
   Genes: hpy:HP0740 or hmo:HM1_1592 or slac:SKTS_14590